One subsystem of GCA_002222615.2 (dienerlab/2026_strain_course), a genome-scale metabolic model of an organism or community that the file does not name: 6 reactions and 6 genes.

1. L-cystathionine cysteine-lyase (deaminating; 2-oxobutanoate-forming), EC 4.4.1.1, 4.4.1.28
   H2O + Cystathionine → NH3 + 2-Oxobutyrate + L-Cysteine  (cytosol)
   Genes: CP022412_2_1285 or CP022412_2_1404 or CP022412_2_3005 or CP022412_2_3380 or CP022412_2_3471 or CP022412_2_3586

2. L-Cysteine hydrogen-sulfide-lyase (deaminating; pyruvate-forming), EC 4.4.1.13
   H2O + L-Cysteine → Pyruvate + H+ + NH3 + H2S  (cytosol)
   Genes: CP022412_2_1285 or CP022412_2_1404 or CP022412_2_3005 or CP022412_2_3380 or CP022412_2_3471 or CP022412_2_3586

3. L-Cystine L-Cysteine-lyase (deaminating), EC 4.4.1.13
   H2O + L-Cystine ⇌ Pyruvate + NH3 + Thiocysteine  (cytosol)
   Genes: CP022412_2_1285 or CP022412_2_1404 or CP022412_2_3005 or CP022412_2_3380 or CP022412_2_3471 or CP022412_2_3586

4. Selenomethionine methanethiol-lyase (deaminating), EC 4.4.1.1, 4.4.1.28
   H2O + Selenomethionine ⇌ NH3 + 2-Oxobutyrate + Methaneselenol  (cytosol)
   Genes: CP022412_2_1285 or CP022412_2_1404 or CP022412_2_3005 or CP022412_2_3380 or CP022412_2_3471 or CP022412_2_3586

5. Selenocystathionine Lysteine-lyase (deaminating), EC 4.4.1.1, 4.4.1.28
   H2O + Selenocystathionine ⇌ NH3 + 2-Oxobutyrate + Selenocysteine  (cytosol)
   Genes: CP022412_2_1285 or CP022412_2_1404 or CP022412_2_3005 or CP022412_2_3380 or CP022412_2_3471 or CP022412_2_3586

6. 2-Aminobut-2-enoate aminohydrolase (spontaneous), EC 4.4.1.1, 4.4.1.28
   H2O + 2-Aminobut-2-enoate → NH3 + 2-Oxobutyrate  (cytosol)
   Genes: CP022412_2_1285 or CP022412_2_1404 or CP022412_2_3005 or CP022412_2_3380 or CP022412_2_3471 or CP022412_2_3586

Subsystem: L-cysteine biosynthesis III (from L-homocysteine)